One subsystem of Latilactobacillus_fuchuensis_ELA214068_testmultiplegenomes (TheMEMOLab/SalmonMicrobialGenomeAtlas_SMGA), a genome-scale metabolic model of Latilactobacillus fuchuensis: 5 reactions and 11 genes.
The model file names no subsystems; reactions are grouped by the subsystem or pathway that their identifiers have in BiGG, VMH, KEGG or MetaCyc, so a group may be only a fragment of its pathway.

1. glycerone phosphate phosphate lyase methylglyoxal forming, EC 4.2.3.3
   Dihydroxyacetone phosphate => Phosphate + Methylglyoxal  (cytosol)
   Genes: Latilactobacillus_fuchuensis_ELA214068__testmultiplegenomes.RAST.CDS.1791

2. propane 1 2 diol hydro lyase, EC 4.2.1.28
   12ppd_S => H2O + Propanal  (cytosol)
   Genes: Latilactobacillus_fuchuensis_ELA214068__testmultiplegenomes.RAST.CDS.821 or Latilactobacillus_fuchuensis_ELA214068__testmultiplegenomes.RAST.CDS.822 or Latilactobacillus_fuchuensis_ELA214068__testmultiplegenomes.RAST.CDS.823

3. Propane 1 3 diol NAD plus 1 oxidoreductase, EC 1.1.1.1, 1.1.1.202
   H+ + NADH + Propanal <=> NAD+ + 1-Propanol  (cytosol)
   Genes: (Latilactobacillus_fuchuensis_ELA214068__testmultiplegenomes.RAST.CDS.455 or Latilactobacillus_fuchuensis_ELA214068__testmultiplegenomes.RAST.CDS.396 or Latilactobacillus_fuchuensis_ELA214068__testmultiplegenomes.RAST.CDS.1317 or Latilactobacillus_fuchuensis_ELA214068__testmultiplegenomes.RAST.CDS.1166) or Latilactobacillus_fuchuensis_ELA214068__testmultiplegenomes.RAST.CDS.834

4. propanoyl CoA formate C propanoyltransferase, EC 2.3.1.-, 2.3.1.54
   CoA + 2-Oxobutanoate <=> Formate + Propanoyl-CoA  (cytosol)
   Genes: Latilactobacillus_fuchuensis_ELA214068__testmultiplegenomes.RAST.CDS.229

5. propanoyl CoA phosphate propanoyltransferase, EC 2.3.1.-, 2.3.1.222, 2.3.1.8
   Phosphate + Propanoyl-CoA <=> CoA + Propanoyl phosphate  (cytosol)
   Genes: Latilactobacillus_fuchuensis_ELA214068__testmultiplegenomes.RAST.CDS.1428

Subsystem: Propanoate metabolism